# Fatty acid metabolism - Stenotrophomonas muris
KEGG pathway smud01212
Organism: Stenotrophomonas muris (Prokaryotes > Bacteria > other Gammaproteobacteria > Stenotrophomonas)
Derived from the reference map by orthology, which does not show that the pathway is active here.
Only part of this genome's gene assignments is listed here.
Class: Pathway map

Reactions:
(3R)-3-Hydroxybutanoyl-[acyl-carrier protein] => But-2-enoyl-[acyl-carrier protein]. (3R)-3-Hydroxybutanoyl-[acyl-carrier protein] <=> But-2-enoyl-[acyl-carrier protein] + H2O (R04428, EC 4.2.1.59). Catalysed by 3-hydroxyacyl-[acyl-carrier protein] dehydratase / trans-2-decenoyl-[acyl-carrier protein] isomerase: fabA (ACUVWM_02535).
(3R)-3-Hydroxyhexanoyl-[acyl-carrier protein] => trans-Hex-2-enoyl-[acp]. (3R)-3-Hydroxyhexanoyl-[acyl-carrier protein] <=> trans-Hex-2-enoyl-[acp] + H2O (R04954, EC 4.2.1.59). Catalysed by 3-hydroxyacyl-[acyl-carrier protein] dehydratase / trans-2-decenoyl-[acyl-carrier protein] isomerase: fabA.
(3R)-3-Hydroxyoctanoyl-[acyl-carrier protein] => trans-Oct-2-enoyl-[acp]. (3R)-3-Hydroxyoctanoyl-[acyl-carrier protein] <=> trans-Oct-2-enoyl-[acp] + H2O (R04537, EC 4.2.1.59). Catalysed by 3-hydroxyacyl-[acyl-carrier protein] dehydratase / trans-2-decenoyl-[acyl-carrier protein] isomerase: fabA.
(3R)-3-Hydroxydecanoyl-[acyl-carrier protein] => trans-Dec-2-enoyl-[acp]. (3R)-3-Hydroxydecanoyl-[acyl-carrier protein] <=> trans-Dec-2-enoyl-[acp] + H2O (R04535, EC 4.2.1.59). Catalysed by 3-hydroxyacyl-[acyl-carrier protein] dehydratase / trans-2-decenoyl-[acyl-carrier protein] isomerase: fabA.
(3R)-3-Hydroxydodecanoyl-[acyl-carrier protein] => trans-Dodec-2-enoyl-[acp]. (3R)-3-Hydroxydodecanoyl-[acyl-carrier protein] <=> trans-Dodec-2-enoyl-[acp] + H2O (R04965, EC 4.2.1.59). Catalysed by 3-hydroxyacyl-[acyl-carrier protein] dehydratase / trans-2-decenoyl-[acyl-carrier protein] isomerase: fabA.
(3R)-3-Hydroxytetradecanoyl-[acyl-carrier protein] => trans-Tetradec-2-enoyl-[acp]. (3R)-3-Hydroxytetradecanoyl-[acyl-carrier protein] <=> trans-Tetradec-2-enoyl-[acp] + H2O (R04568, EC 4.2.1.59). Catalysed by 3-hydroxyacyl-[acyl-carrier protein] dehydratase / trans-2-decenoyl-[acyl-carrier protein] isomerase: fabA.
(3R)-3-Hydroxypalmitoyl-[acyl-carrier protein] => trans-Hexadec-2-enoyl-[acp]. (3R)-3-Hydroxypalmitoyl-[acyl-carrier protein] <=> trans-Hexadec-2-enoyl-[acp] + H2O (R04544, EC 4.2.1.59). Catalysed by 3-hydroxyacyl-[acyl-carrier protein] dehydratase / trans-2-decenoyl-[acyl-carrier protein] isomerase: fabA.
Acetyl-CoA => Malonyl-CoA. ATP + Acetyl-CoA + HCO3- <=> ADP + Orthophosphate + Malonyl-CoA (R00742, EC 6.4.1.2). Catalysed by acetyl-CoA carboxylase, biotin carboxylase subunit: accC (ACUVWM_19200); acetyl-CoA carboxylase carboxyl transferase subunit beta: accD (ACUVWM_14585).
